Cardiolipin Biosynthesis CL(18:4(6Z,9Z,12Z,15Z)/22:6(4Z,7Z,10Z,13Z,16Z,19Z)/22:5(7Z,10Z,13Z,16Z,19Z)/22:5(4Z,7Z,10Z,13Z,16Z)) (SMP0343200)

Organism: Mus musculus
Category: Metabolite Pathway / Metabolic

Description:
Cardiolipin (CL) is an important component of the inner mitochondrial membrane where it constitutes about 20% of the total lipid composition. It is essential for the optimal function of numerous enzymes that are involved in mitochondrial energy metabolism (Wikipedia). Cardiolipin biosynthesis occurs mainly in the mitochondria, but there also exists an alternative synthesis route for CDP-diacylglycerol that takes place in the endoplasmic reticulum. This second route may supplement this pathway. All membrane-localized enzymes are coloured dark green in the image. First, dihydroxyacetone phosphate (or glycerone phosphate) from glycolysis is used by the cytosolic enzyme glycerol-3-phosphate dehydrogenase [NAD(+)] to synthesize sn-glycerol 3-phosphate. Second, the mitochondrial outer membrane enzyme glycerol-3-phosphate acyltransferase esterifies an acyl-group to the sn-1 position of sn-glycerol 3-phosphate to form 1-acyl-sn-glycerol 3-phosphate (lysophosphatidic acid or LPA). Third, the enzyme 1-acyl-sn-glycerol-3-phosphate acyltransferase converts LPA into phosphatidic acid (PA or 1,2-diacyl-sn-glycerol 3-phosphate) by esterifying an acyl-group to the sn-2 position of the glycerol backbone. PA is then transferred to the inner mitochondrial membrane to continue cardiolipin synthesis. Fourth, magnesium-dependent phosphatidate cytidylyltransferase catalyzes the conversion of PA into CDP-diacylglycerol. Fifth, CDP-diacylglycerol--glycerol-3-phosphate 3-phosphatidyltransferase synthesizes phosphatidylglycerophosphate (PGP). Sixth, phosphatidylglycerophosphatase and protein-tyrosine phosphatase dephosphorylates PGP to form phosphatidylglycerol (PG). Last, cardiolipin synthase catalyzes the synthesis of cardiolipin by transferring a phosphatidyl group from a second CDP-diacylglycerol to PG. It requires a divalent metal cation cofactor.

References:
PMID 3027100, PMID 3755721, PMID 3015943, PMID 1721057, PMID 16682971, PMID 16141072